P1_A9 (Mvgnu/glyclact): Nucleotides
Organism: an organism or community that the file does not name
5 reactions and 1 gene.
The model file names no subsystems; reactions are grouped by the subsystem or pathway that their identifiers have in BiGG, VMH, KEGG or MetaCyc, so a group may be only a fragment of its pathway.

reaction | equation | compartment | EC | gene rule | PMID
Adenylate kinase (d form) | DAMP + DATP ⇌ 2 DADP | cytosol | - | - | -
ADPglucose diphosphatase | ADPglucose + H2O → AMP + D-Glucose 1-phosphate + 2 H+ | cytosol | 3.6.1.13, 3.6.1.21, 3.6.1.9 | - | -
Adenylate kinase | CMP + CTP ⇌ 2 CDP | cytosol | - | - | -
Nucleoside-diphosphate kinase (ATP dIDP) | ATP + DIDP; 2'-deoxyinosine-5'-diphosphate(3-) ⇌ ADP + DITP(4-) | cytosol | 2.7.4.6 | - | -
Sulfate adenylyltransferase | ATP + H+ + Sulfate → Adenosine 5'-phosphosulfate + Diphosphate | cytosol | 2.7.7.4 | OCCDPDAO_00461 | -